reduced_model_CF_ZeLa_P6_Bio144 (LewisLabUCSD/iCHO3K): BLOOD GROUP SYNTHESIS
Organism: an organism or community that the file does not name
9 reactions and 12 genes.

- udp-n-acetyl-d-glucosamine + galactosyl glucosyl ceramide => H+ + udp c9h11n2o12p2 + n-acetyl-beta-d-glucosaminyl-(1->3)-beta-d-galactosyl-(1->4)-beta-d-glucosylceramide in the Golgi apparatus. UDP-GlcNAc:betaGal beta-1,3-N-acetylglucosaminyltransferase 5, encoded by B3gnt5.
- udpgalactose + n-acetyl-beta-d-glucosaminyl-(1->3)-beta-d-galactosyl-(1->4)-beta-d-glucosylceramide => H+ + udp c9h11n2o12p2 + lactoneotetraosylceramide in the Golgi apparatus. UDP-GlcNAc:betaGal beta-1,3-N-acetylglucosaminyltransferase 3, Golgi apparatus, encoded by B4galt1 or B4galt2 or B4galt3 or B4galt4 or B3gnt3.
- lactoneotetraosylceramide + udp-n-acetyl-d-glucosamine => H+ + udp c9h11n2o12p2 + nlc5cer in the Golgi apparatus. UDP-GlcNAc:betaGal beta-1,3-N-acetylglucosaminyltransferase 1, encoded by B3gnt2 or B3gnt4 or B3gnt3.
- udpgalactose + nlc5cer => H+ + udp c9h11n2o12p2 + nLc6Cer in the Golgi apparatus. UDP-GlcNAc:betaGal beta-1,3-N-acetylglucosaminyltransferase 3, Golgi apparatus, encoded by B4galt1 or B4galt3 or B4galt4 or B3gnt3.
- udp-n-acetyl-d-glucosamine + nLc6Cer => H+ + udp c9h11n2o12p2 + nlc7cer in the Golgi apparatus. UDP-GlcNAc:betaGal beta-1,3-N-acetylglucosaminyltransferase 1, encoded by B3gnt2.
- udpgalactose + nlc7cer => H+ + udp c9h11n2o12p2 + (Gal)4 (Glc)1 (GlcNAc)3 (Cer)1 in the Golgi apparatus. UDP-GlcNAc:betaGal beta-1,3-N-acetylglucosaminyltransferase 3, Golgi apparatus, encoded by B3galt1 or B3galt2 or B3galt5 or B3gnt3.
- (Gal)4 (Glc)1 (GlcNAc)3 (Cer)1 + gdp-l-fucose => H+ + gdp c10h12n5o11p2 + (gal)4 (glc)1 (glcnac)3 (lfuc)1 (cer)1 in the Golgi apparatus. Alpha-(1,3)-fucosyltransferase, encoded by Fut9.
- gdp-l-fucose + (gal)4 (glc)1 (glcnac)3 (lfuc)1 (cer)1 => H+ + gdp c10h12n5o11p2 + (gal)4 (glc)1 (glcnac)3 (lfuc)2 (cer)1 (13-14) in the Golgi apparatus. Alpha-(1,3)-fucosyltransferase, encoded by Fut9.
- gdp-l-fucose + (gal)4 (glc)1 (glcnac)3 (lfuc)2 (cer)1 (13-14) => H+ + gdp c10h12n5o11p2 + (gal)4 (glc)1 (glcnac)3 (lfuc)3 (cer)1 (13 - 14) in the Golgi apparatus. Alpha-(1,3)-fucosyltransferase, encoded by Fut9.

Genes: B3gnt2, B3gnt4, B3gnt3, B4galt1, B4galt2, B4galt3, B4galt4, B3galt1, B3galt2, B3galt5, B3gnt5, Fut9